KBase model GCF_000017005.1: Arginine and proline metabolism
Organism: Streptococcus gordonii str. Challis substr. CH1
13 reactions and 9 genes.
The model file names no subsystems; reactions are grouped by the subsystem or pathway that their identifiers have in BiGG, VMH, KEGG or MetaCyc, so a group may be only a fragment of its pathway.

1. L-Arginine iminohydrolase, EC 3.5.3.6
   H2O + L-Arginine <=> NH3 + Citrulline  (cytosol)
   Genes: SGO_RS07805

2. N2-Acetyl-L-ornithine:2-oxoglutarate aminotransferase, EC 2.6.1.11
   2-Oxoglutarate + N-Acetylornithine <=> L-Glutamate + 2-Acetamido-5-oxopentanoate  (cytosol)
   Genes: SGO_RS07670

3. ATP:L-glutamate 5-phosphotransferase, EC 2.7.2.11
   ATP + L-Glutamate <=> ADP + L-Glutamyl 5-phosphate  (cytosol)
   Genes: SGO_RS05390

4. L-glutamate-5-semialdehyde:NADP+ 5-oxidoreductase (phosphorylating), EC 1.2.1.41
   NADPH + H+ + L-Glutamyl 5-phosphate => NADP + Phosphate + L-Glutamate5-semialdehyde  (cytosol)
   Genes: SGO_RS05395

5. L-glutamate 5-semialdehyde dehydratase (spontaneous)
   L-Glutamate5-semialdehyde => H2O + H+ + 1-Pyrroline-5-carboxylate  (cytosol)

6. L-Proline:NADP+ 5-oxidoreductase, EC 1.5.1.2
   NADP + L-Proline <=> NADPH + 2 H+ + 1-Pyrroline-5-carboxylate  (cytosol)
   Genes: SGO_RS05400

7. L-Proline:NAD+ 5-oxidoreductase, EC 1.5.1.2
   NAD + L-Proline <=> NADH + 2 H+ + 1-Pyrroline-5-carboxylate  (cytosol)
   Genes: SGO_RS05400

8. Acetyl-CoA:L-glutamate N-acetyltransferase, EC 2.3.1.1
   Acetyl-CoA + L-Glutamate => CoA + H+ + N-Acetyl-L-glutamate  (cytosol)
   Genes: SGO_RS07680

9. N2-Acetyl-L-ornithine:L-glutamate N-acetyltransferase, EC 2.3.1.35
   L-Glutamate + N-Acetylornithine <=> Ornithine + N-Acetyl-L-glutamate  (cytosol)
   Genes: SGO_RS07680

10. Carbamoyl-phosphate:L-ornithine carbamoyltransferase, EC 2.1.3.3
   Ornithine + Carbamoylphosphate => Phosphate + H+ + Citrulline  (cytosol)
   Genes: SGO_RS07800

11. L-ornithine carboxy-lyase (putrescine-forming), EC 4.1.1.17
   Ornithine + H+ => CO2 + Putrescine  (cytosol)

12. ATP:N-acetyl-L-glutamate 5-phosphotransferase, EC 2.7.2.8
   ATP + N-Acetyl-L-glutamate <=> ADP + n-acetylglutamyl-phosphate  (cytosol)
   Genes: SGO_RS07675

13. N-acetyl-L-glutamate-5-semialdehyde:NADP+ 5-oxidoreductase (phosphrylating), EC 1.2.1.38
   NADPH + H+ + n-acetylglutamyl-phosphate => NADP + Phosphate + 2-Acetamido-5-oxopentanoate  (cytosol)
   Genes: SGO_RS07685